Lactobacillus plantarum strain JBE490 (Tjmoutinho/Lactobacillus): Atrazine degradation
Organism: Lactiplantibacillus plantarum
4 reactions and 4 genes.
The model file names no subsystems; reactions are grouped by the subsystem or pathway that their identifiers have in BiGG, VMH, KEGG or MetaCyc, so a group may be only a fragment of its pathway.

1. rxn04779, EC 3.5.4.-
   H2O + H+ + Cyromazine <=> NH3 + N-Cyclopropylammeline  (cytosol)
   Genes: 1590_._466_._peg_._1892

2. rxn04780, EC 3.5.4.-
   H2O + H+ + N-Cyclopropylammeline <=> NH3 + N-Cyclopropylammelide  (cytosol)
   Genes: 1590_._466_._peg_._1892

3. rxn04781, EC 3.5.4.-
   H2O + H+ + N-Cyclopropylammelide <=> Cyanuric acid + Cyclopropylamine  (cytosol)
   Genes: 1590_._466_._peg_._1892

4. biuret amidohydrolase, EC 3.5.1.84
   H2O + Biuret <=> NH3 + Allophanate  (cytosol)
   Genes: 1590_._466_._peg_._1911 or 1590_._466_._peg_._2596 or 1590_._466_._peg_._2597